Tyrosine metabolism in Bifidobacterium gallinarum == saeculare  (metagenomic species pangenome msp_0878)
Subsystem of Gut microbiome atlas model msp_0878, a genome-scale metabolic model of Bifidobacterium gallinarum == saeculare  (metagenomic species pangenome msp_0878). It holds 4 reactions.
The model file names no subsystems; reactions are grouped by the subsystem or pathway that their identifiers have in BiGG, VMH, KEGG or MetaCyc, so a group may be only a fragment of its pathway.

1. 5-Carboxymethyl-2-hydroxymuconate (rxn03040), EC 5.3.3.10
   5-Carboxymethyl-2-hydroxymuconate => 5-Carboxy-2-oxohept-3-enedioate  (cytosol)

2. 5-Oxopent-3-ene-1,2,5-tricarboxylate carboxy-lyase (rxn03041), EC 4.1.1.68
   H+ + 5-Carboxy-2-oxohept-3-enedioate => CO2 + 2-Hydroxyhepta-2,4-dienedioate  (cytosol)

3. rxn02885, EC 5.3.3.-
   2-Hydroxyhepta-2,4-dienedioate => 2-Oxohept-3-enedioate  (cytosol)

4. 3,4-Dihydroxyphenylethyleneglycol:NAD+ oxidoreductase (rxn03333), EC 1.1.1.1
   NADH + H+ + 3,4-Dihydroxymandelaldehyde => NAD + 3,4-Dihydroxyphenylethyleneglycol  (cytosol)